Alternate Carbon Metabolism in Mesorhizobium ciceri ca181
Subsystem of EMBL GEMs Mesorhizobium ciceri ca181, a genome-scale metabolic model of Mesorhizobium ciceri ca181. It holds 101 reactions and 109 genes.
The model file names no subsystems; reactions are grouped by the subsystem or pathway that their identifiers have in BiGG, VMH, KEGG or MetaCyc, so a group may be only a fragment of its pathway.

1. 2-dehydro-D-gluconate reductase (NADH) (2DGLCNRx)
   H+ + NADH + 2-Dehydro-D-gluconate => D-Gluconate + NAD+  (cytosol)
   Genes: WP_029348297.1

2. 5-dehydro-D-gluconate reductase (5DGLCNR), EC 1.1.1.69
   5-Dehydro-D-gluconate + H+ + NADPH <=> D-Gluconate + NADP+  (cytosol)
   Genes: WP_029351094.1

3. Gluconokinase (GNK), EC 2.7.1.12
   ATP + D-Gluconate => 6-Phospho-D-gluconate + ADP + H+  (cytosol)
   Genes: WP_029351606.1

4. 2-dehydro-D-gluconate reductase (NADPH) (2DGLCNRy), EC 1.1.1.215
   H+ + NADPH + 2-Dehydro-D-gluconate => D-Gluconate + NADP+  (cytosol)
   Genes: WP_029348297.1

5. 2hh24dd hydratase (2HH24DDH1)
   H2O + 2-Hydroxyhepta-2-4-dienedioate => 2,4-Dihydroxyhept-2-enedioate  (cytosol)
   Genes: WP_084831637.1

6. 2,4-dihydroxyhept-2-ene-1,7-dioic acid aldolase (DHEDAA), EC 4.1.2.52
   2,4-Dihydroxyhept-2-enedioate => Pyruvate + Succinic semialdehyde  (cytosol)
   Genes: WP_029355088.1

7. 2-dehydro-3-deoxy-6-phosphogalactonate aldolase (DDPGALA), EC 4.1.2.55
   2-Dehydro-3-deoxy-D-galactonate 6-phosphate <=> Glyceraldehyde 3-phosphate + Pyruvate  (cytosol)
   Genes: WP_029347857.1

8. Tagatose-bisphosphate aldolase (TGBPA), EC 4.1.2.40
   D-Tagatose 1,6-biphosphate <=> Dihydroxyacetone phosphate + Glyceraldehyde 3-phosphate  (cytosol)
   Genes: WP_029348408.1

9. Glycerol-3-phosphate dehydrogenase (NADP) (G3PD2), EC 1.1.1.94
   Glycerol 3-phosphate + NADP+ <=> Dihydroxyacetone phosphate + H+ + NADPH  (cytosol)
   Genes: WP_029349287.1

10. Methylisocitrate lyase (MCITL2), EC 4.1.3.30
   Methylisocitrate <=> Pyruvate + Succinate  (cytosol)
   Genes: WP_029347760.1

11. 3-oxoacid CoA-transferase (Succinyl-CoA: 3-methylbutanoate) (OCOAT2r)
   Succinyl-CoA + 3-Methylbutanoic acid <=> Succinate + Isovaleryl-CoA  (cytosol)

12. 4-methyl-2-oxopentaoate dehydrogenase (ferredoxin) (VOR1b)
   4-Methyl-2-oxopentanoate + CoA + Ferredoxin (oxidized form 4:2) <=> CO2 + H+ + Isovaleryl-CoA + Ferredoxin (reduced form 4:2)  (cytosol)

13. Arabinose-5-phosphate isomerase (A5PISO), EC 5.3.1.13
   D-Ribulose 5-phosphate <=> D-Arabinose 5-phosphate  (cytosol)
   Genes: WP_029349650.1

14. N-acetylmuramate 6-phosphate hydrolase (ACM6PH), EC 4.2.1.126
   N-acetylmuramate 6-phosphate + H2O => N-Acetyl-D-glucosamine 6-phosphate + D-Lactate  (cytosol)
   Genes: WP_029355233.1

15. N-acetylglucosamine-6-phosphate deacetylase (AGDC), EC 3.5.1.25
   N-Acetyl-D-glucosamine 6-phosphate + H2O => Acetate + D-Glucosamine 6-phosphate  (cytosol)
   Genes: WP_029347828.1

16. Alcohol dehydrogenase (methanol) (ALCD1), EC 1.1.1.244
   Methanol + NAD+ <=> Formaldehyde + H+ + NADH  (cytosol)
   Genes: WP_029350439.1

17. Alcohol dehydrogenase (glycerol) (ALCD19), EC 1.1.1.72
   D-Glyceraldehyde + H+ + NADH <=> Glycerol + NAD+  (cytosol)
   Genes: WP_029353052.1

18. Glycerol kinase (GLYK), EC 2.7.1.30
   ATP + Glycerol => ADP + Glycerol 3-phosphate + H+  (cytosol)
   Genes: WP_029352838.1

19. Glycerol-3-phosphatase (G3PT), EC 3.1.3.21
   Glycerol 3-phosphate + H2O => Glycerol + Phosphate  (cytosol)
   Genes: WP_029349080.1 or WP_029350556.1 or WP_029356335.1

20. Alcohol dehydrogenase (butanol) (ALCD4), EC 1.1.1, 1.1.1.-
   NAD+ + Butanol <=> Butanal + H+ + NADH  (cytosol)
   Genes: WP_029350439.1

21. Aldehyde dehydrogenase (butanal, NAD) (ALDD4)
   Butanal + H2O + NAD+ => Butyrate (n-C4:0) + 2 H+ + NADH  (cytosol)
   Genes: WP_029347809.1

22. L-fucose isomerase (ARABDI), EC 5.3.1.3
   D Arabinose <=> D-Ribulose  (cytosol)
   Genes: WP_051694927.1

23. 3,5-cyclic-nucleotide phosphodiesterase (CDGUNPD)
   H2O + Cyclic diguanosine monophosphate => H+ + 5-Phosphoguanylyl(3->5)guanosine  (cytosol)
   Genes: WP_029348398.1 or WP_029349497.1 or WP_029350641.1 or WP_029354456.1 or WP_036267167.1

24. Cytidine hydrolase (CYTDH), EC 3.2.2.8
   Cytidine + H2O => Cytosine + D-Ribose  (cytosol)
   Genes: WP_029348165.1

25. Ribokinase (RBK), EC 2.7.1.15
   ATP + D-Ribose => ADP + H+ + Alpha-D-Ribose 5-phosphate  (cytosol)
   Genes: WP_029347755.1 or WP_029348159.1 or WP_029348619.1 or WP_029353508.1

26. Phosphopentomutase (PPM), EC 5.4.2, 5.4.2.2, 5.4.2.7
   Alpha-D-Ribose 1-phosphate <=> Alpha-D-Ribose 5-phosphate  (cytosol)
   Genes: WP_029355803.1 or WP_029356915.1

27. Ribose 5-phosphate phosphatase (R5PP)
   H2O + Alpha-D-Ribose 5-phosphate => Phosphate + D-Ribose  (cytosol)
   Genes: WP_029350556.1 or WP_029356335.1

28. Dihydroxyacetone phosphotransferase (DHAPT), EC 2.7.1.121
   Dihydroxyacetone + Phosphoenolpyruvate => Dihydroxyacetone phosphate + Pyruvate  (cytosol)
   Genes: WP_027151568.1 and WP_029347707.1 and WP_029347711.1 and WP_029348548.1 and WP_029355268.1

29. Deoxyribokinase (DRBK), EC 2.7.1.15
   ATP + Deoxyribose => 2-Deoxy-D-ribose 5-phosphate + ADP + H+  (cytosol)
   Genes: WP_029348159.1

30. Deoxyribose-phosphate aldolase (DRPA), EC 4.1.2.4
   2-Deoxy-D-ribose 5-phosphate => Acetaldehyde + Glyceraldehyde 3-phosphate  (cytosol)
   Genes: WP_029347807.1

31. Aldehyde dehydrogenase (acetaldehyde, NAD) (ALDD2x), EC 1.2.1.5
   Acetaldehyde + H2O + NAD+ => Acetate + 2 H+ + NADH  (cytosol)
   Genes: WP_029347809.1 or WP_029349236.1 or WP_029350822.1 or WP_036267127.1 or WP_036267551.1

32. Phosphopentomutase 2 (deoxyribose) (PPM2), EC 5.4.2.7
   2-Deoxy-D-ribose 1-phosphate <=> 2-Deoxy-D-ribose 5-phosphate  (cytosol)
   Genes: WP_029356915.1

33. D(-)-tartrate dehydratase (DTARTD), EC 4.2.1.81
   D-tartrate => H2O + Oxaloacetate  (cytosol)
   Genes: WP_029356535.1

34. 2-methylcitrate synthase (MCITS), EC 2.3.3.5
   H2O + Oxaloacetate + Propanoyl-CoA => 2-Methylcitrate + CoA + H+  (cytosol)

35. 2-methylcitrate dehydratase (MCITD), EC 4.2.1.79
   2-Methylcitrate => Cis-2-Methylaconitate + H2O  (cytosol)

36. 2-methylisocitrate dehydratase (MICITDr), EC 4.2.1.99
   Cis-2-Methylaconitate + H2O <=> Methylisocitrate  (cytosol)
   Genes: WP_029349423.1

37. Beta-fructofuranosidase (FFSD), EC 3.2.1.26
   H2O + Sucrose 6-phosphate => D-Fructose + D-Glucose 6-phosphate  (cytosol)
   Genes: WP_051695137.1

38. Hexokinase (D-fructose:ATP) (HEX7), EC 2.7.1.4
   ATP + D-Fructose => ADP + D-Fructose 6-phosphate + H+  (cytosol)
   Genes: WP_029348674.1 or WP_029355235.1 or WP_029355781.1

39. D-fructose 6-phosphate phosphatase (F6PP)
   D-Fructose 6-phosphate + H2O => D-Fructose + Phosphate  (cytosol)
   Genes: WP_029350556.1 or WP_029356335.1

40. Mannose-6-phosphate isomerase (MAN6PI), EC 5.3.1.8
   D-Mannose 6-phosphate <=> D-Fructose 6-phosphate  (cytosol)
   Genes: WP_029355917.1

41. Sorbitol-6-phosphate dehydrogenase (SBTPD), EC 1.1.1.140
   NAD+ + D-Sorbitol 6-phosphate <=> D-Fructose 6-phosphate + H+ + NADH  (cytosol)
   Genes: WP_029356745.1

42. Phosphoglucomutase (PGMT), EC 5.4.2.5
   D-Glucose 1-phosphate <=> D-Glucose 6-phosphate  (cytosol)
   Genes: WP_029347206.1 or WP_051695327.1

43. Alpha,alpha-trehalose-phosphate synthase (UDP-forming) (TRE6PS), EC 2.4.1.15
   D-Glucose 6-phosphate + UDPglucose => H+ + Alpha,alpha'-Trehalose 6-phosphate + UDP  (cytosol)
   Genes: WP_029352723.1

44. Trehalose-6-phosphate hydrolase (TRE6PH), EC 3.2.1.93
   H2O + Alpha,alpha'-Trehalose 6-phosphate => D-Glucose 6-phosphate + D-Glucose  (cytosol)
   Genes: WP_029355808.1

45. Trehalose-phosphatase (TRE6PP), EC 3.1.3.12
   H2O + Alpha,alpha'-Trehalose 6-phosphate => Phosphate + Trehalose  (cytosol)
   Genes: WP_029350521.1

46. Maltose trehalose isomerase (MTI), EC 5.4.99.16
   Trehalose <=> Maltose  (cytosol)

47. Formyl-CoA Transferase (FORCT), EC 2.8.3.16
   Formyl-CoA + Oxalate <=> Formate + Oxalyl-CoA  (cytosol)
   Genes: WP_029351525.1 or WP_084831473.1

48. Glycerol-2-phosphate phosphatase (G2PP), EC 3.1.3.19
   Glycerol 2-phosphate + H2O => Glycerol + Phosphate  (cytosol)
   Genes: WP_029350258.1

49. Galactarate dehydratase (GALCTD), EC 4.2.1.42
   D-Galactarate => 5-Dehydro-4-deoxy-D-glucarate + H2O  (cytosol)
   Genes: WP_029348263.1

50. 5-dehydro-4-deoxyglucarate aldolase (GLCRAL), EC 4.1.2.20
   5-Dehydro-4-deoxy-D-glucarate => 2-Hydroxy-3-oxopropanoate + Pyruvate  (cytosol)
   Genes: WP_029355088.1 or WP_051695123.1

51. Hydroxypyruvate isomerase (HPYRI), EC 5.3.1.22
   Hydroxypyruvate <=> 2-Hydroxy-3-oxopropanoate  (cytosol)
   Genes: WP_029352142.1 or WP_051694976.1

52. Tartronate semialdehyde reductase (TRSARr), EC 1.1.1.60
   2-Hydroxy-3-oxopropanoate + H+ + NADH <=> (R)-Glycerate + NAD+  (cytosol)
   Genes: WP_029351627.1 or WP_029352144.1 or WP_084831336.1

53. L-galactonate oxidoreductase (GALCTLO), EC 1.1.1.
   L-Galactonate + NAD+ => H+ + NADH + D-Tagaturonate  (cytosol)
   Genes: WP_029348271.1

54. Glucuronate isomerase (D-galacturonate) (GUI2), EC 5.3.1.12
   D-Galacturonate <=> D-Tagaturonate  (cytosol)
   Genes: WP_029349037.1

55. Galactonate dehydratase (GALCTND), EC 4.2.1.6
   D-Galactonate => 2-Dehydro-3-deoxy-D-galactonate + H2O  (cytosol)
   Genes: WP_029347857.1 or WP_029350021.1

56. 2-dehydro-3-deoxygalactonokinase (DDGALK), EC 2.7.1.58
   2-Dehydro-3-deoxy-D-galactonate + ATP => 2-Dehydro-3-deoxy-D-galactonate 6-phosphate + ADP + H+  (cytosol)
   Genes: WP_029347858.1

57. Aldose-1-epimerase (GALM2pp), EC 5.1.3.3
   Beta D-Galactose => D-Galactose  (periplasm)
   Genes: WP_029349696.1

58. Glucuronate isomerase (D-glucuronate) (GUI1), EC 5.3.1.12
   D-Glucuronate <=> D-Fructuronate  (cytosol)
   Genes: WP_029349037.1

59. Mannonate oxidoreductase (MANAO), EC 1.1.1.57
   D-Mannonate + NAD+ <=> D-Fructuronate + H+ + NADH  (cytosol)
   Genes: WP_029349039.1

60. Hydroxypyruvate reductase (NADH) (HPYRRx), EC 1.1.1.81
   H+ + Hydroxypyruvate + NADH => (R)-Glycerate + NAD+  (cytosol)
   Genes: WP_029348297.1 or WP_029348841.1 or WP_029352602.1 or WP_029356930.1

61. Hydroxypyruvate reductase (NADPH) (HPYRRy), EC 1.1.1.81
   H+ + Hydroxypyruvate + NADPH => (R)-Glycerate + NADP+  (cytosol)
   Genes: WP_029348297.1 or WP_029352602.1

62. Acetyl-CoA:hexanoate-CoA transferase (HXCT), EC 2.8.3.8
   Acetyl-CoA + Hexanoate (n-C6:0) => Acetate + Hexanoyl-CoA (n-C6:0CoA)  (cytosol)

63. L-idonate 5-dehydrogenase (IDOND), EC 1.1.1.366
   5-Dehydro-D-gluconate + H+ + NADH <=> L-Idonate + NAD+  (cytosol)
   Genes: WP_029352650.1

64. L-indonate 5-dehydrogenase (NADP) (IDOND2), EC 1.1.1.264
   5-Dehydro-D-gluconate + H+ + NADPH => L-Idonate + NADP+  (cytosol)
   Genes: WP_029352650.1

65. Ketoinositol reductase (INOSR)
   Myo-Inositol + NADP+ <=> H+ + NADPH + 2-Inosose  (cytosol)
   Genes: WP_029347815.1

66. Lactaldehyde dehydrogenase (LCADi), EC 1.2.1.22
   H2O + L-Lactaldehyde + NAD+ => 2 H+ + L-Lactate + NADH  (cytosol)
   Genes: WP_029347809.1 or WP_029350822.1 or WP_029353052.1 or WP_029354690.1

67. Lacaldehyde reductase (S-propane-1,2-diol forming) (LCARS), EC 1.1.1.77
   H+ + L-Lactaldehyde + NADH <=> (S)-Propane-1,2-diol + NAD+  (cytosol)

68. Malate decarboxylating oxidoreductase (decarboxylating) (MALDDH), EC 1.1.1.83
   D-Malate + NAD+ => CO2 + NADH + Pyruvate  (cytosol)
   Genes: WP_029352584.1 or WP_029352598.1

69. Maltodextrin glucosidase (maltoheptaose) (MLTG5), EC 3.2.1.20
   H2O + Maltoheptaose => D-Glucose + Maltohexaose  (cytosol)
   Genes: WP_029355808.1

70. Maltodextrin glucosidase (maltohexaose) (MLTG4), EC 3.2.1.20
   H2O + Maltohexaose => D-Glucose + Maltopentaose  (cytosol)
   Genes: WP_029355808.1

71. Maltodextrin glucosidase (maltopentaose) (MLTG3), EC 3.2.1.74
   H2O + Maltopentaose => D-Glucose + Maltotetraose  (cytosol)
   Genes: WP_029355808.1

72. Maltodextrin glucosidase (maltotetraose) (MLTG2)
   H2O + Maltotetraose => D-Glucose + Maltotriose  (cytosol)
   Genes: WP_029355808.1

73. Maltodextrin glucosidase (maltotriose) (MLTG1), EC 3.2.1.20
   H2O + Maltotriose => D-Glucose + Maltose  (cytosol)
   Genes: WP_029355808.1

74. Methylmalonyl-CoA mutase (MMM2), EC 5.4.99.2
   Succinyl-CoA => (R)-Methylmalonyl-CoA  (cytosol)

75. Methylmalonyl-CoA epimerase (MME), EC 5.1.99.1
   (R)-Methylmalonyl-CoA <=> (S)-Methylmalonyl-CoA  (cytosol)
   Genes: WP_029352037.1 or WP_029355115.1

76. D-mannonate hydrolyase (MNNH), EC 4.2.1.8
   D-Mannonate => 2-Dehydro-3-deoxy-D-gluconate + H2O  (cytosol)
   Genes: WP_029348338.1

77. 2-dehydro-3-deoxygluconokinase (DDGLK), EC 2.7.1.45
   2-Dehydro-3-deoxy-D-gluconate + ATP => 2-Dehydro-3-deoxy-D-gluconate 6-phosphate + ADP + H+  (cytosol)
   Genes: WP_029353365.1

78. Phosphoglycolate phosphatase (PGLYCP), EC 3.1.3.18
   2-Phosphoglycolate + H2O => Glycolate + Phosphate  (cytosol)
   Genes: WP_029347187.1 or WP_029348363.1 or WP_029350332.1 or WP_029357042.1

79. Glycolate oxidase (GLYCTO2)
   Glycolate + Ubiquinone-8 => Glyoxylate + Ubiquinol-8  (cytosol)
   Genes: WP_029350620.1 or (WP_029348378.1 and WP_029348380.1) or (WP_029348376.1 and WP_029348378.1 and WP_029348380.1)

80. Glycolate oxidase (GLYCTO3)
   Glycolate + Menaquinone 8 => Glyoxylate + Menaquinol 8  (cytosol)
   Genes: WP_029350620.1 or (WP_029348378.1 and WP_029348380.1) or (WP_029348376.1 and WP_029348378.1 and WP_029348380.1)

81. Glycolate oxidase (GLYCTO4)
   2-Demethylmenaquinone 8 + Glycolate => 2-Demethylmenaquinol 8 + Glyoxylate  (cytosol)
   Genes: WP_029350620.1 or (WP_029348378.1 and WP_029348380.1) or (WP_029348376.1 and WP_029348378.1 and WP_029348380.1)

82. Phosphomannomutase (PMANM), EC 5.4.2.8
   D-Mannose 1-phosphate <=> D-Mannose 6-phosphate  (cytosol)
   Genes: WP_029352700.1 or WP_029354661.1

83. Mannose 6-phosphate phosphatase (MN6PP)
   H2O + D-Mannose 6-phosphate => D-Mannose + Phosphate  (cytosol)
   Genes: WP_029350556.1 or WP_029356335.1

84. Hexokinase (D-mannose:ATP) (HEX4), EC 2.7.1.7
   ATP + D-Mannose => ADP + H+ + D-Mannose 6-phosphate  (cytosol)

85. Sucrose hydrolyzing enzyme (SUCR), EC 3.2.1.48
   H2O + Sucrose => D-Fructose + D-Glucose  (cytosol)
   Genes: WP_029355808.1 or WP_051695137.1

86. D Tagatose 1 phosphate kinase (TAG1PK)
   ATP + D-Tagatose-1-phosphate => ADP + H+ + D-Tagatose 1,6-biphosphate  (cytosol)

87. Taurine dioxygenase (TAUDO), EC 1.14.11.17
   2-Oxoglutarate + O2 + Taurine => Aminoacetaldehyde + CO2 + H+ + Sulfite + Succinate  (cytosol)
   Genes: WP_029356654.1

88. UDPglucose 4-epimerase (UDPG4E), EC 5.1.3.2
   UDPglucose <=> UDPgalactose  (cytosol)
   Genes: WP_029350680.1 or WP_029351960.1 or WP_029352692.1 or WP_029356198.1 or WP_029356763.1 or WP_084831519.1

89. Uridine hydrolase (URIH), EC 3.2.2.3
   H2O + Uridine => D-Ribose + Uracil  (cytosol)
   Genes: WP_029348165.1

90. Xylose isomerase (XYLI1), EC 5.3.1.5
   D-Xylose <=> D-Xylulose  (cytosol)

91. Xylulokinase (XYLK), EC 2.7.1.17
   ATP + D-Xylulose => ADP + H+ + D-Xylulose 5-phosphate  (cytosol)
   Genes: WP_029347511.1 or WP_029350443.1 or WP_029355256.1

92. L-ribulose-phosphate 4-epimerase (RBP4E), EC 5.1.3.4
   L-Ribulose 5-phosphate <=> D-Xylulose 5-phosphate  (cytosol)
   Genes: WP_029347185.1

93. L-xylulokinase (XYLK2), EC 2.7.1.53
   ATP + L-Xylulose => ADP + H+ + L-Xylulose 5-phosphate  (cytosol)
   Genes: WP_029355887.1

94. L-xylulose 5-phosphate 3-epimerase (X5PL3E), EC 5.1.3.22
   L-Xylulose 5-phosphate => L-Ribulose 5-phosphate  (cytosol)

95. Acetate-CoA ligase (ADP-forming) (ACCOAL), EC 6.2.1.13
   ATP + CoA + Propionate (n-C3:0) => ADP + Phosphate + Propanoyl-CoA  (cytosol)
   Genes: WP_029349072.1

96. Phosphate acetyltransferase (PTA2), EC 2.3.1.8
   Phosphate + Propanoyl-CoA => CoA + Propanoyl phosphate  (cytosol)

97. Propionate kinase (PPAKr), EC 2.7.2.15
   ADP + Propanoyl phosphate <=> ATP + Propionate (n-C3:0)  (cytosol)
   Genes: WP_029350521.1

98. Gamma-glutamyl-gamma aminobutyric acid dehydrogenase (GGGABADr), EC 1.2.1.-
   Gamma-glutamyl-gamma-butyraldehyde + H2O + NADP+ <=> Gamma-glutamyl-gamma aminobutyric acid + 2 H+ + NADPH  (cytosol)
   Genes: WP_029350822.1

99. Gamma-glutamyl-gamma-aminobutyric acid hydrolase (GGGABAH), EC 3.5.1.94
   Gamma-glutamyl-gamma aminobutyric acid + H2O => 4-Aminobutanoate + L-Glutamate  (cytosol)
   Genes: WP_029347596.1

100. Gamma glutamyl putrescine synthase (GGPTRCS), EC 6.3.1.11
   ATP + L-Glutamate + Putrescine => ADP + Gamma-glutamyl-putrescine + H+ + Phosphate  (cytosol)
   Genes: WP_029347579.1

101. Gamma glutamyl putrescine oxidase (GGPTRCO)
   Gamma-glutamyl-putrescine + H2O + O2 => Gamma-glutamyl-gamma-butyraldehyde + Hydrogen peroxide + Ammonium  (cytosol)
   Genes: WP_029349218.1